Cardiolipin Biosynthesis CL(22:6(4Z,7Z,10Z,13Z,16Z,19Z)/18:2(9Z,12Z)/22:6(4Z,7Z,10Z,13Z,16Z,19Z)/22:5(4Z,7Z,10Z,13Z,16Z)) (SMP0095678, PW096699)

Organism: Rattus norvegicus
Category: Metabolic

Description:
Cardiolipin (CL) is an important component of the inner mitochondrial membrane where it constitutes about 20% of the total lipid composition. It is essential for the optimal function of numerous enzymes that are involved in mitochondrial energy metabolism (Wikipedia). Cardiolipin biosynthesis occurs mainly in the mitochondria, but there also exists an alternative synthesis route for CDP-diacylglycerol that takes place in the endoplasmic reticulum. This second route may supplement this pathway. All membrane-localized enzymes are coloured dark green in the image. First, dihydroxyacetone phosphate (or glycerone phosphate) from glycolysis is used by the cytosolic enzyme glycerol-3-phosphate dehydrogenase [NAD(+)] to synthesize sn-glycerol 3-phosphate. Second, the mitochondrial outer membrane enzyme glycerol-3-phosphate acyltransferase esterifies an acyl-group to the sn-1 position of sn-glycerol 3-phosphate to form 1-acyl-sn-glycerol 3-phosphate (lysophosphatidic acid or LPA). Third, the enzyme 1-acyl-sn-glycerol-3-phosphate acyltransferase converts LPA into phosphatidic acid (PA or 1,2-diacyl-sn-glycerol 3-phosphate) by esterifying an acyl-group to the sn-2 position of the glycerol backbone. PA is then transferred to the inner mitochondrial membrane to continue cardiolipin synthesis. Fourth, magnesium-dependent phosphatidate cytidylyltransferase catalyzes the conversion of PA into CDP-diacylglycerol. Fifth, CDP-diacylglycerol--glycerol-3-phosphate 3-phosphatidyltransferase synthesizes phosphatidylglycerophosphate (PGP). Sixth, phosphatidylglycerophosphatase and protein-tyrosine phosphatase dephosphorylates PGP to form phosphatidylglycerol (PG). Last, cardiolipin synthase catalyzes the synthesis of cardiolipin by transferring a phosphatidyl group from a second CDP-diacylglycerol to PG. It requires a divalent metal cation cofactor.

Proteins:
Phosphatidate cytidylyltransferase (Cds2, G3V8W2); Phosphatidylglycerophosphatase and protein-tyrosine phosphatase 1 (Ptpmt1, G3V7B6); CDP-diacylglycerol--glycerol-3-phosphate 3-phosphatidyltransferase (Pgs1, D4A5W8); Cardiolipin synthase (CMP-forming) (Crls1, Q5U2V5); Glycerol-3-phosphate dehydrogenase [NAD(+)] (Gpd1l, D3ZAP9); Glycerol-3-phosphate acyltransferase 2, mitochondrial (Gpat2, D3ZI76); 1-acylglycerol-3-phosphate O-acyltransferase 1

Metabolites:
CDP-DG(22:6(4Z,7Z,10Z,13Z,16Z,19Z)/18:2(9Z,12Z)); CDP-DG(22:6(4Z,7Z,10Z,13Z,16Z,19Z)/22:5(4Z,7Z,10Z,13Z,16Z)); CL(22:6(4Z,7Z,10Z,13Z,16Z,19Z)/18:2(9Z,12Z)/22:6(4Z,7Z,10Z,13Z,16Z,19Z)/22:5(4Z,7Z,10Z,13Z,16Z)); Coenzyme A; Cytidine monophosphate; Cytidine triphosphate; Dihydroxyacetone phosphate; Docosahexaenoyl-CoA; Glycerol 3-phosphate; Hydrogen Ion; LPA(22:6(4Z,7Z,10Z,13Z,16Z,19Z)/0:0); Linoleoyl-CoA; NAD; NADH; PA(22:6(4Z,7Z,10Z,13Z,16Z,19Z)/18:2(9Z,12Z)); PG(22:6(4Z,7Z,10Z,13Z,16Z,19Z)/18:2(9Z,12Z)); PGP(22:6(4Z,7Z,10Z,13Z,16Z,19Z)/18:2(9Z,12Z)); Phosphate; Pyrophosphate; Water

Reactions:
1. NADH + Dihydroxyacetone phosphate + Hydrogen Ion => NAD + Glycerol 3-phosphate; catalyst: Glycerol-3-phosphate dehydrogenase [NAD(+)], cytoplasmic (Gpd1l)
2. Docosahexaenoyl-CoA + Glycerol 3-phosphate => Coenzyme A + LPA(22:6(4Z,7Z,10Z,13Z,16Z,19Z)/0:0); catalyst: Glycerol-3-phosphate acyltransferase 2, mitochondrial (Gpat2)
3. Linoleoyl-CoA + LPA(22:6(4Z,7Z,10Z,13Z,16Z,19Z)/0:0) => Coenzyme A + PA(22:6(4Z,7Z,10Z,13Z,16Z,19Z)/18:2(9Z,12Z)); catalyst: 1-acylglycerol-3-phosphate O-acyltransferase 1
4. Transport: PA(22:6(4Z,7Z,10Z,13Z,16Z,19Z)/18:2(9Z,12Z)) [Mitochondrial Outer Membrane] => PA(22:6(4Z,7Z,10Z,13Z,16Z,19Z)/18:2(9Z,12Z)) [Mitochondrial Inner Membrane]
5. Cytidine triphosphate + PA(22:6(4Z,7Z,10Z,13Z,16Z,19Z)/18:2(9Z,12Z)) => CDP-DG(22:6(4Z,7Z,10Z,13Z,16Z,19Z)/18:2(9Z,12Z)) + Pyrophosphate; catalyst: Phosphatidate cytidylyltransferase (Cds2); EC 2.7.7.41
6. CDP-DG(22:6(4Z,7Z,10Z,13Z,16Z,19Z)/18:2(9Z,12Z)) + Glycerol 3-phosphate => Cytidine monophosphate + PGP(22:6(4Z,7Z,10Z,13Z,16Z,19Z)/18:2(9Z,12Z)); catalyst: CDP-diacylglycerol--glycerol-3-phosphate 3-phosphatidyltransferase (Pgs1); EC 2.7.8.5
7. Water + PGP(22:6(4Z,7Z,10Z,13Z,16Z,19Z)/18:2(9Z,12Z)) => Phosphate + PG(22:6(4Z,7Z,10Z,13Z,16Z,19Z)/18:2(9Z,12Z)); catalyst: Phosphatidylglycerophosphatase and protein-tyrosine phosphatase 1 (Ptpmt1)
8. CDP-DG(22:6(4Z,7Z,10Z,13Z,16Z,19Z)/22:5(4Z,7Z,10Z,13Z,16Z)) + PG(22:6(4Z,7Z,10Z,13Z,16Z,19Z)/18:2(9Z,12Z)) => Cytidine monophosphate + CL(22:6(4Z,7Z,10Z,13Z,16Z,19Z)/18:2(9Z,12Z)/22:6(4Z,7Z,10Z,13Z,16Z,19Z)/22:5(4Z,7Z,10Z,13Z,16Z)); catalyst: Cardiolipin synthase (CMP-forming) (Crls1)

Linked pathways:
Glycolysis via Dihydroxyacetone phosphate